One subsystem of Vibrio_parahaemolyticus_RIMD_2210633_SEED_model (yw595/SEED), a genome-scale metabolic model of Vibrio parahaemolyticus RIMD 2210633: 3 reactions and 3 genes.

1. 1D-myo-Inositol 3-phosphate phosphahydrolase, EC 3.1.3.25
   H2O + Inositol 3-phosphate -> Phosphate + H+ + L-Inositol  (cytosol)
   Genes: peg.593

2. 3-Oxopropanoate:NAD+ oxidoreductase (decarboxylating,, EC 1.2.1.18
   NAD + CoA + 3-Oxopropanoate <-> NADH + CO2 + Acetyl-CoA  (cytosol)
   Genes: (peg.3701) or (peg.4202)

3. myo-Inositol 4-phosphate phosphahydrolase, EC 3.1.3.25
   H2O + Inositol 4-phosphate -> Phosphate + H+ + L-Inositol  (cytosol)
   Genes: peg.593

Genes: peg.593, peg.3701, peg.4202

Subsystem: Inositol catabolism